Pathway: Chloroalkane and chloroalkene degradation - Francisella philomiragia subsp. philomiragia ATCC 25015 O#319L
KEGG pathway fpt00625
Organism: Francisella philomiragia subsp. philomiragia ATCC 25015 O#319L (Prokaryotes > Bacteria > other Gammaproteobacteria > Francisella)
Genes are placed on KEGG's reference pathway by orthology. The organism may not use every step.
Class: Metabolism > Xenobiotics biodegradation and metabolism

Reactions
trans-3-Chloro-2-propene-1-ol => trans-3-Chloroallyl aldehyde. trans-3-Chloro-2-propene-1-ol + NAD+ <=> trans-3-Chloroallyl aldehyde + NADH + H+ (R05233, EC 1.1.1.1). Catalysed by S-(hydroxymethyl)glutathione dehydrogenase / alcohol dehydrogenase: BZ13_1627.
cis-3-Chloro-2-propene-1-ol => cis-3-Chloroallyl aldehyde. cis-3-Chloro-2-propene-1-ol + NAD+ <=> cis-3-Chloroallyl aldehyde + NADH + H+ (R05234, EC 1.1.1.1). Catalysed by S-(hydroxymethyl)glutathione dehydrogenase / alcohol dehydrogenase: BZ13_1627.
